Histidine metabolism - Halomonas sp. H10-59
KEGG pathway hahq00340
Organism: Halomonas sp. H10-59 (Prokaryotes > Bacteria > other Gammaproteobacteria > Oceanospirillales)
Projected from a reference pathway through KEGG orthologs, so not all of it need apply to this organism.
Only part of this genome's gene assignments is listed here.
Class: Metabolism > Amino acid metabolism

[Reactions]
- Urocanate => 4-Imidazolone-5-propanoate. 4-Imidazolone-5-propanoate <=> Urocanate + H2O (R02914, EC 4.2.1.49). Catalysed by urocanate hydratase: hutU (NFG57_09175).
- L-Glutamate + L-Cysteine => gamma-L-Glutamyl-L-cysteine. ATP + L-Glutamate + L-Cysteine <=> ADP + Orthophosphate + gamma-L-Glutamyl-L-cysteine (R00894, EC 6.3.2.2). Catalysed by glutamate---cysteine ligase: gshA (NFG57_04400).
